One subsystem of 1382924.3 (emmamglass/PATHGENN), a genome-scale metabolic model of Helicobacter pylori oki422: 18 reactions and 23 genes.
The model file names no subsystems; reactions are grouped by the subsystem or pathway that their identifiers have in BiGG, VMH, KEGG or MetaCyc, so a group may be only a fragment of its pathway.
Gene identifiers with a prefix, such as hpyb:HPOKI102_00830, appear to be sequence matches in KEGG and can belong to other species.

1. L-Cystine L-Cysteine-Lyase (Deaminating), EC 4.4.1.1, 4.4.1.8
   L-Cystine + H2O <-> Thiocysteine + NH3 + Pyruvate  (cytosol)
   Genes: hpyb:HPOKI102_00830

2. Beta-cystathionase, EC 4.4.1.8
   (2R)-2-azaniumyl-4-{[(2R)-2-azaniumyl-2-carboxylatoethyl]sulfanyl}butanoate + H2O -> NH3 + Pyruvate + Homocysteine  (cytosol)
   Genes: hpyb:HPOKI102_00830

3. 5-Methyltetrahydrofolate:L-homocysteine S-methyltransferase, EC 2.1.1.13
   5-Methyltetrahydrofolate + Homocysteine <-> L-Methionine + Tetrahydrofolate  (cytosol)
   Genes: daa:AKL17_2636

4. Methionine Adenosyltransferase, EC 2.5.1.6
   H2O + ATP + L-Methionine -> Phosphate + PPi + S-Adenosyl-L-methionine + H+  (cytosol)
   Genes: hpg:HPG27_181

5. DNA (cytosine-5-)-methyltransferase, EC 2.1.1.37
   DNA cytosine + S-Adenosyl-L-methionine <-> DNA 5-methylcytosine + S-Adenosyl-homocysteine + H+  (cytosol)
   Genes: mani:DP067_03585 or ank:AnaeK_3948 or hpyc:HPOKI112_02045 or mbh:MMB_0688 or hpp:HPP12_0048 or hpyc:HPOKI112_00505 or hcn:HPB14_00245 or sgq:SGLAD_v1c04160 or hpyb:HPOKI102_05910 or aarg:Aargi30884_20100 or leq:BCB68_09495 or hpyf:HPOKI422_02585

6. S-Adenosyl-L-homocysteine homocysteinylribohydrolase, EC 3.2.2.9
   H2O + S-Adenosyl-homocysteine <-> S-Ribosylhomocysteine + Adenine  (cytosol)
   Genes: hpyf:HPOKI422_00735

7. 5'-methylthioadenosine nucleosidase, EC 3.2.2.16, 3.2.2.9
   H2O + 5-Methylthioadenosine <-> 5-Methylthio-D-ribose + Adenine  (cytosol)
   Genes: hpyf:HPOKI422_00735

8. S-(5-deoxy-D-ribos-5-yl)-L-homocysteine homocysteine-lyase[(4S)-4,5-dihydroxypentan-2,3-dione-forming], EC 4.4.1.21
   S-Ribosylhomocysteine -> N-(3-Oxododecanoyl)homoserine lactone + Homocysteine  (cytosol)
   Genes: hpyb:HPOKI102_00825

9. Serine Acetyltransferase, EC 2.3.1.30
   Acetyl-CoA + L-Serine <-> O-Acetyl-L-serine + CoA  (cytosol)
   Genes: hpyb:HPOKI102_06410

10. Cysteine Synthase, EC 2.5.1.47, 2.5.1.65
   H2S + O-Acetyl-L-serine -> Acetate + L-Cysteine  (cytosol)
   Genes: hpyb:HPOKI102_00835

11. L-Cysteine Hydrogen-Sulfide-Lyase (Deaminating; Pyruvate-Forming), EC 4.1.99.1, 4.4.1.1, 4.4.1.28
   L-Cysteine + H2O -> H2S + NH3 + Pyruvate + H+  (cytosol)
   Genes: hpyb:HPOKI102_00830

12. CGT, EC 2.6.1.1, 2.6.1.3
   Mercaptopyruvate + L-Glutamate <-> 2-Oxoglutarate + L-Cysteine  (cytosol)
   Genes: hpyb:HPOKI102_03655

13. L-Cysteate:2-oxoglutarate aminotransferase, EC 2.6.1.1
   L-Cysteate + 2-Oxoglutarate <-> 3-Sulfopyruvate + L-Glutamate  (cytosol)
   Genes: hpyb:HPOKI102_03655

14. 3-Sulfino-L-Alanine:2-Oxoglutarate Aminotransferase, EC 2.6.1.1
   3-Sulfinoalanine + 2-Oxoglutarate <-> 3-Sulfinopyruvate + L-Glutamate  (cytosol)
   Genes: hpyb:HPOKI102_03655

15. L-Serine hydro-lyase (deaminating), EC 4.3.1.17
   L-Serine <-> Dehydroalanine + H2O  (cytosol)
   Genes: hpyf:HPOKI422_00945

16. 5-Methylthio-5-deoxy-D-ribose-1-phosphate ketol-isomerase, EC 5.3.1.23
   methylthioribose-1-phosphate <-> methylthioribulose-1-phosphate  (cytosol)
   Genes: aae:aq_2114

17. Putrescine Aminopropyltransferase, EC 2.5.1.16
   Putrescine + S-Adenosylmethioninamine <-> Spermidine + H+ + 5-Methylthioadenosine  (cytosol)
   Genes: hpyc:HPOKI112_02860

18. S-Adenosylmethioninamine:Spermidine 3-Aminopropyltransferase, EC 2.5.1.16, 2.5.1.22
   Spermine + H+ + 5-Methylthioadenosine <-> Spermidine + S-Adenosylmethioninamine  (cytosol)
   Genes: hpyc:HPOKI112_02860

Genes: mani:DP067_03585, ank:AnaeK_3948, hpyc:HPOKI112_02045, mbh:MMB_0688, hpp:HPP12_0048, hpyc:HPOKI112_00505, hcn:HPB14_00245, sgq:SGLAD_v1c04160, hpyb:HPOKI102_05910, aarg:Aargi30884_20100, leq:BCB68_09495, hpyf:HPOKI422_02585, hpyb:HPOKI102_00825, hpyb:HPOKI102_00830, hpg:HPG27_181, hpyb:HPOKI102_06410, hpyb:HPOKI102_00835, daa:AKL17_2636, hpyf:HPOKI422_00945, hpyb:HPOKI102_03655, hpyc:HPOKI112_02860, hpyf:HPOKI422_00735, aae:aq_2114

Subsystem: Cysteine and methionine metabolism